One subsystem of Model Exported from COBRA Toolbox (Ampholyt/ppa-yli-comparison), a genome-scale metabolic model of Yarrowia lipolytica CLIB122: 7 reactions.

reaction | equation | compartment | EC | gene rule | PMID
CO2 vacuolar transport | CO2 [cytoplasm] <=> CO2 [vacuole] | several | - | - | -
glucose transport vacuolar | D_Glucose [cytoplasm] <=> D_Glucose [vacuole] | several | - | - | -
H2O transport vacuolar | H2O [cytoplasm] <=> H2O [vacuole] | several | - | - | -
phosphatidylethanolamine vacuolar transport yeast specific | phosphatidylethanolamine yeast specific [cytoplasm] <=> phosphatidylethanolamine yeast specific [vacuole] | several | - | - | -
phosphate vacuolar transport via proton symport | H [cytoplasm] + Phosphate [cytoplasm] <=> H [vacuole] + Phosphate [vacuole] | several | - | - | -
phosphatidylserine vacuolar transport yeast specific | phosphatidylserine yeast specific [cytoplasm] <=> phosphatidylserine yeast specific [vacuole] | several | - | - | -
trehalose vacuolar transport via proton symport | H [cytoplasm] + Trehalose [cytoplasm] <=> H [vacuole] + Trehalose [vacuole] | several | - | - | -

Subsystem: Transport Vacuolar